One subsystem of ModelinRefCondition_rib_D_c (bgoli/cbmpy-dev), a genome-scale metabolic model of an organism or community that the file does not name: 5 reactions.
The model file names no subsystems; reactions are grouped by the subsystem or pathway that their identifiers have in BiGG, VMH, KEGG or MetaCyc, so a group may be only a fragment of its pathway.

- 2 H+ + 2 Reduced ferredoxin + Nitrate → H2O + 2 Oxidized ferredoxin + Nitric acid in the cytosol. ferredoxin-nitrate reductase (EC 1.7.7.2), no gene assigned.
- 8 H+ + 6 Reduced ferredoxin + Nitric acid → 2 H2O + Ammonium + 6 Oxidized ferredoxin in the cytosol. Ferredoxin-Nitrite Reductase (EC 1.7.7.1), no gene assigned.
- 3 H+ + Bicarbonate + Cyanate → 2 CO2 + Ammonium in the cytosol. Cyanate aminohydrolase (EC 4.2.1.104), no gene assigned.
- 2 H+ + 2-Oxoglutarate + L-Glutamine + 2 Reduced ferredoxin → 2 L-Glutamate + 2 Oxidized ferredoxin in the cytosol. L-glutamate_ferredoxin oxidoreductase (EC 1.4.7.1), no gene assigned.
- NADH + CO2 + Ammonium + 5,10-Methylenetetrahydrofolate → NAD+ + 5,6,7,8-Tetrahydrofolate + Glycine in the cytosol. glycine cleavage system, cytosol (EC 1.4.4.2, 1.8.1.4, 2.1.2.10), no gene assigned.

Subsystem: Nitrogen metabolism